dTDP-D-desosamine biosynthesis in Oribacterium sinus F0268
Subsystem of Generated by homology with MetaCyc database (JunGeng/Microbiota-D3), a genome-scale metabolic model of Oribacterium sinus F0268. It holds 3 reactions and 3 genes.

1. glucose-1-phosphate thymidylyltransferase;dTDP-glucose pyrophosphorylase, EC 2.7.7.24
   alpha-D-glucopyranose 1-phosphate + H+ + dTTP => dTDP-alpha-D-glucose + diphosphate  (system)
   Genes: WP_007155813.1
   Rhea 15228; KEGG R02328

2. dTDP-glucose 4,6-dehydratase;dTDP-D-glucose 4,6-dehydratase;dTDP-glucose-4,6-dehydratase, EC 4.2.1.46
   dTDP-alpha-D-glucose => dTDP-4-dehydro-6-deoxy-alpha-D-glucopyranose + H2O  (system)
   Genes: WP_007155814.1
   Rhea 17221; KEGG R06513

3. dTDP-4-amino-4,6-dideoxy-D-glucose transaminase, EC 2.6.1.33
   2-oxoglutarate + dTDP-viosamine <=> dTDP-4-dehydro-6-deoxy-alpha-D-glucopyranose + L-glutamate  (system)
   Genes: WP_007155828.1
   Rhea 19088; KEGG R02773

Genes: WP_007155813.1, WP_007155814.1, WP_007155828.1